Cardiolipin Biosynthesis CL(18:1(11Z)/16:0/22:5(4Z,7Z,10Z,13Z,16Z)/22:5(4Z,7Z,10Z,13Z,16Z)) (SMP0078645, PW079661)

Organism: Bos taurus
Category: Metabolic
Propagated by homology from PW029324

Summary:
Cardiolipin (CL) is an important component of the inner mitochondrial membrane where it constitutes about 20% of the total lipid composition. It is essential for the optimal function of numerous enzymes that are involved in mitochondrial energy metabolism. (Wikipedia) Cardiolipin biosynthesis occurs mainly in the mitochondria, but there also exists an alternative synthesis route for CDP-diacylglycerol that takes place in the endoplasmic reticulum. This second route may supplement this pathway. All membrane-localized enzymes are coloured dark green in the image. First, dihydroxyacetone phosphate (or glycerone phosphate) from glycolysis is used by the cytosolic enzyme glycerol-3-phosphate dehydrogenase [NAD(+)] to synthesize sn-glycerol 3-phosphate. Second, the mitochondrial outer membrane enzyme glycerol-3-phosphate acyltransferase esterifies an acyl-group to the sn-1 position of sn-glycerol 3-phosphate to form 1-acyl-sn-glycerol 3-phosphate (lysophosphatidic acid or LPA). Third, the enzyme 1-acyl-sn-glycerol-3-phosphate acyltransferase converts LPA into phosphatidic acid (PA or 1,2-diacyl-sn-glycerol 3-phosphate) by esterifying an acyl-group to the sn-2 position of the glycerol backbone. PA is then transferred to the inner mitochondrial membrane to continue cardiolipin synthesis. Fourth, magnesium-dependent phosphatidate cytidylyltransferase catalyzes the conversion of PA into CDP-diacylglycerol. Fifth, CDP-diacylglycerol--glycerol-3-phosphate 3-phosphatidyltransferase synthesizes phosphatidylglycerophosphate (PGP). Sixth, phosphatidylglycerophosphatase and protein-tyrosine phosphatase dephosphorylates PGP to form phosphatidylglycerol (PG). Last, cardiolipin synthase catalyzes the synthesis of cardiolipin by transferring a phosphatidyl group from a second CDP-diacylglycerol to PG. It requires a divalent metal cation cofactor.

Proteins:
Glycerol-3-phosphate dehydrogenase [NAD(+)], cytoplasmic (GPD1, Q5EA88); Phosphatidate cytidylyltransferase 2 (CDS2, A0JNC1); Dihydroxyacetone phosphate acyltransferase (GNPAT, A4IF87); CDP-diacylglycerol--glycerol-3-phosphate 3-phosphatidyltransferase, mitochondrial (PGS1, Q2KJ28); CRLS1 protein (CRLS1, A5PJS7); Protein tyrosine phosphatase, mitochondrial 1 (PTPMT1, Q2NKZ7); 1-acyl-sn-glycerol-3-phosphate acyltransferase delta (AGPAT4, Q5E9R2)

Metabolites:
CDP-DG(18:1(11Z)/16:0); CDP-DG(22:5(4Z,7Z,10Z,13Z,16Z)/22:5(4Z,7Z,10Z,13Z,16Z)); CL(18:1(11Z)/16:0/22:5(4Z,7Z,10Z,13Z,16Z)/22:5(4Z,7Z,10Z,13Z,16Z)); Coenzyme A; Cytidine monophosphate; Cytidine triphosphate; Dihydroxyacetone phosphate; Glycerol 3-phosphate; Hydrogen Ion; LPA(18:1(11Z)/0:0); NAD; NADH; PA(18:1(11Z)/16:0); PG(18:1(11Z)/16:0); PGP(18:1(11Z)/16:0); Palmityl-CoA; Phosphate; Pyrophosphate; Water; cis-Vaccenoyl-CoA

Steps:
1. NADH + Dihydroxyacetone phosphate + Hydrogen Ion => NAD + Glycerol 3-phosphate; catalyst: Glycerol-3-phosphate dehydrogenase [NAD(+)], cytoplasmic (GPD1)
2. Glycerol 3-phosphate + cis-Vaccenoyl-CoA => Coenzyme A + LPA(18:1(11Z)/0:0); catalyst: Dihydroxyacetone phosphate acyltransferase (GNPAT)
3. Palmityl-CoA + LPA(18:1(11Z)/0:0) => Coenzyme A + PA(18:1(11Z)/16:0); catalyst: 1-acyl-sn-glycerol-3-phosphate acyltransferase delta (AGPAT4)
4. Transport: PA(18:1(11Z)/16:0) [Mitochondrial Outer Membrane] => PA(18:1(11Z)/16:0) [Mitochondrial Inner Membrane]
5. Cytidine triphosphate + PA(18:1(11Z)/16:0) => CDP-DG(18:1(11Z)/16:0) + Pyrophosphate; catalyst: Phosphatidate cytidylyltransferase 2 (CDS2); EC 2.7.7.41
6. CDP-DG(18:1(11Z)/16:0) + Glycerol 3-phosphate => Cytidine monophosphate + PGP(18:1(11Z)/16:0); catalyst: CDP-diacylglycerol--glycerol-3-phosphate 3-phosphatidyltransferase, mitochondrial (PGS1); EC 2.7.8.5
7. Water + PGP(18:1(11Z)/16:0) => PG(18:1(11Z)/16:0) + Phosphate; catalyst: Protein tyrosine phosphatase, mitochondrial 1 (PTPMT1)
8. PG(18:1(11Z)/16:0) + CDP-DG(22:5(4Z,7Z,10Z,13Z,16Z)/22:5(4Z,7Z,10Z,13Z,16Z)) => Cytidine monophosphate + CL(18:1(11Z)/16:0/22:5(4Z,7Z,10Z,13Z,16Z)/22:5(4Z,7Z,10Z,13Z,16Z)); catalyst: CRLS1 protein (CRLS1)

Linked pathways:
Glycolysis via Dihydroxyacetone phosphate

References:
PMID 22409430